One subsystem of 645463.57 (emmamglass/PATHGENN), a genome-scale metabolic model of Clostridioides difficile R20291: 10 reactions and 4 genes.
The model file names no subsystems; reactions are grouped by the subsystem or pathway that their identifiers have in BiGG, VMH, KEGG or MetaCyc, so a group may be only a fragment of its pathway.
The model names genes by KEGG entries, such as metz:METMT2_0748. These are probably homologs, not this organism's own genes.

1. Pyridoxine:oxygen oxidoreductase (deaminating), EC 1.1.3.12, 1.4.3.5
   Pyridoxol + O2 → Pyridoxal + H2O2  (cytosol)
   Genes: metz:METMT2_0748

2. Rxnbwi-11.D, EC 2.7.1.35
   ATP + Pyridoxal ⇌ ADP + Pyridoxal phosphate + H+  (cytosol)
   Genes: cdf:CD630_13530

3. Pyridoxamine:oxygen oxidoreductase (deaminating), EC 1.4.3.5
   PM + H2O + O2 → NH3 + H2O2 + Pyridoxal  (cytosol)
   Genes: metz:METMT2_0748

4. 2.7.1.35 (Plastidal), EC 2.7.1.-
   ATP + Pyridoxol ⇌ ADP + H+ + Pyridoxine phosphate  (cytosol)
   Genes: cdf:CD630_13530

5. 1.4.3.5 (Plastidal)
   Pyridoxine phosphate + O2 → Pyridoxal phosphate + H2O2  (cytosol)
   Genes: metz:METMT2_0748

6. 2.7.1.35 (Plastidal)
   ATP + PM ⇌ ADP + H+ + Pyridoxamine phosphate  (cytosol)
   Genes: cdf:CD630_13530

7. 1.4.3.5 (Plastidal)
   Pyridoxamine phosphate + H2O + O2 → NH3 + Pyridoxal phosphate + H2O2  (cytosol)
   Genes: metz:METMT2_0748

8. O-Phospho-4-hydroxy-L-threonine phospho-lyase (adding water), EC 4.2.3.1
   4-(Phosphonooxy)-threonine + H2O → 4-Hydroxy-L-threonine + Phosphate  (cytosol)
   Genes: cdc:CD196_1982

9. NAD-dependent threonine 4-phosphate dehydrogenase, EC 1.1.1.262
   NAD + 4-(Phosphonooxy)-threonine ⇌ 2-Amino-3-oxo-4-phosphonooxybutyrate + NADH + H+  (cytosol)
   Genes: rhj:HZY79_12550

10. rxn05116
   H+ + 2-Amino-3-oxo-4-phosphonooxybutyrate → 3-Amino-2-oxopropyl phosphate + CO2  (cytosol)
   Genes: rhj:HZY79_12550

Genes: metz:METMT2_0748, cdf:CD630_13530, cdc:CD196_1982, rhj:HZY79_12550

Subsystem: Vitamin B6 metabolism